# De Novo Triacylglycerol Biosynthesis TG(16:0/20:4(8Z,11Z,14Z,17Z)/18:2(9Z,12Z)) (SMP0018158, PW019033)

Organism: Homo sapiens
Category: Metabolic

## Description
A triglyceride (TG, triacylglycerol, TAG, or triacylglyceride) is an ester derived from glycerol and three fatty acids. Triglycerides are the main constituents of body fat in humans and other animals, as well as vegetable fat. They are also present in the blood to enable the bidirectional transference of adipose fat and blood glucose from the liver, and are a major component of human skin oils. (Wikipedia) De novo biosynthesis of triglycerides is also known as the phosphatidic acid pathway, and it is mainly associated with the liver and adipose tissue. All membrane-localized enzymes are coloured dark green in the image. First, dihydroxyacetone phosphate (or glycerone phosphate) from glycolysis is used by the cytosolic enzyme glycerol-3-phosphate dehydrogenase [NAD(+)] to synthesize sn-glycerol 3-phosphate. Second, the mitochondrial outer membrane enzyme glycerol-3-phosphate acyltransferase esterifies an acyl-group to the sn-1 position of sn-glycerol 3-phosphate to form 1-acyl-sn-glycerol 3-phosphate (lysophosphatidic acid or LPA). The next three steps are localized to the endoplasmic reticulum membrane. The enzyme 1-acyl-sn-glycerol-3-phosphate acyltransferase converts LPA into phosphatidic acid (1,2-diacyl-sn-glycerol 3-phosphate) by esterifying an acyl-group to the sn-2 position of the glycerol backbone. Next, magnesium-dependent phosphatidate phosphatase catalyzes the conversion of phosphatidic acid into diacylglycerol. Last, the enzyme diacylglycerol O-acyltransferase synthesizes triacylglycerol from diacylglycerol and a fatty acyl-CoA.

## Proteins
Glycerol-3-phosphate acyltransferase 1, mitochondrial (GPAM, Q9HCL2); Glycerol-3-phosphate dehydrogenase [NAD(+)], cytoplasmic (GPD1, P21695); 1-acyl-sn-glycerol-3-phosphate acyltransferase alpha (AGPAT1, Q99943); Diacylglycerol O-acyltransferase 1 (DGAT1, O75907); Phosphatidate phosphatase LPIN1 (LPIN1, Q14693)

## Metabolites
Coenzyme A; DG(16:0/20:4(8Z,11Z,14Z,17Z)/0:0); Dihydroxyacetone phosphate; Eicosatetraenoyl-CoA; Glycerol 3-phosphate; Hydrogen Ion; LPA(16:0/0:0); Linoleoyl-CoA; NAD; NADH; PA(16:0/20:4(8Z,11Z,14Z,17Z)); Palmityl-CoA; Phosphate; TG(16:0/20:4(8Z,11Z,14Z,17Z)/18:2(9Z,12Z)); Water

## Steps
1. NADH + Dihydroxyacetone phosphate + Hydrogen Ion => NAD + Glycerol 3-phosphate; catalysed by Glycerol-3-phosphate dehydrogenase [NAD(+)], cytoplasmic (GPD1)
2. Palmityl-CoA + Glycerol 3-phosphate => Coenzyme A + LPA(16:0/0:0); catalysed by Glycerol-3-phosphate acyltransferase 1, mitochondrial (GPAM)
3. LPA(16:0/0:0) + Eicosatetraenoyl-CoA => Coenzyme A + PA(16:0/20:4(8Z,11Z,14Z,17Z)); catalysed by 1-acyl-sn-glycerol-3-phosphate acyltransferase alpha (AGPAT1)
4. Water + PA(16:0/20:4(8Z,11Z,14Z,17Z)) => DG(16:0/20:4(8Z,11Z,14Z,17Z)/0:0) + Phosphate; catalysed by Phosphatidate phosphatase LPIN1 (LPIN1)
5. Linoleoyl-CoA + DG(16:0/20:4(8Z,11Z,14Z,17Z)/0:0) => Coenzyme A + TG(16:0/20:4(8Z,11Z,14Z,17Z)/18:2(9Z,12Z)); catalysed by Diacylglycerol O-acyltransferase 1 (DGAT1)

## Linked pathways
Glycolysis via Dihydroxyacetone phosphate

## References
PMID 18238778, PMID 21873652, PMID 16214399, PMID 8944226, PMID 24549054, PMID 7772607, PMID 14702039, PMID 17974005